One subsystem of filtered-Reactions.tbl (DriesClose/Validation-PaRMMoSaHN), a genome-scale metabolic model of an organism or community that the file does not name: 4 reactions and 2 genes.

1. N-Acetyl-D-glucosamine-6-phosphate amidohydrolase, EC 3.5.1.25, 3.5.1.80
   H2O + N-Acetyl-D-glucosamine 6-phosphate → Acetate + D-Glucosamine phosphate  (cytosol)
   Genes: EGBHEG_08640

2. N-Acetyl-D-galactosamine 6-phosphate amidohydrolase, EC 3.5.1.25, 3.5.1.80
   H2O + N-Acetyl-D-galactosamine 6-phosphate ⇌ Acetate + D-Galactosamine 6-phosphate  (cytosol)
   Genes: EGBHEG_08640

3. D-glucosamine-6-phosphate aminohydrolase (ketol isomerizing), EC 3.5.99.6, 5.3.1.10
   H2O + D-Glucosamine phosphate → NH3 + D-fructose-6-phosphate  (cytosol)
   Genes: EGBHEG_08650

4. D-glucosamine-6-phosphate aminohydrolase (ketol isomerizing), EC 3.5.99.6, 5.3.1.10
   H2O + D-Glucosamine phosphate → NH3 + 6-O-phosphonato-beta-D-fructofuranose  (cytosol)
   Genes: EGBHEG_08650

Subsystem: N-acetylglucosamine degradation I